One subsystem of AGORA2 Cutibacterium acnes HL110PA2, a genome-scale metabolic model of Cutibacterium acnes HL110PA2, version 2.01: 21 reactions and 26 genes.

1. aldehyde dehydrogenase (aminoacetaldehyde, nad[c]), EC 1.2.1.3
   Aminoacetaldehyde + H2O + NAD+ <=> Glycine + 2 H+ + NADH  (cytosol)
   Genes: WP_002516030.1

2. (R)-Acetoin racemase
   (R)-Acetoin <=> (S)-Acetoin  (cytosol)
   Genes: WP_002516775.1 or HMPREF9576_RS03060

3. 2-Oxogluterate synthase, EC 1.2.4.2, 1.8.1.4, 2.3.1.61
   CO2 + NADH + Succinyl-CoA => 2-Oxoglutarate + CoA + NAD+  (cytosol)
   Genes: HMPREF9576_RS02760 or HMPREF9576_RS02760

4. alcohol dehydrogenase (glycerol), EC 1.1.1.1
   D-Glyceraldehyde + H+ + NADH <=> Glycerol + NAD+  (cytosol)
   Genes: HMPREF9576_RS03675 or HMPREF9576_RS06330 or WP_002520084.1 or WP_002515577.1 or HMPREF9576_RS08810 or HMPREF9576_RS10365

5. Dihydroxyacetone phosphotransferase, EC 2.7.1.121
   glycerone + Phosphoenolpyruvate => Dihydroxyacetone phosphate + Pyruvate  (cytosol)
   Genes: HMPREF9576_RS08130 or HMPREF9576_RS08130 or HMPREF9576_RS08125 or HMPREF9576_RS08120

6. D-Lactate Dehydrogenase, EC 1.1.1.28
   D-lactate + NAD+ <=> H+ + NADH + Pyruvate  (cytosol)
   Genes: HMPREF9576_RS06340 or HMPREF9576_RS06340

7. pyruvate formate lyase, EC 2.3.1.54
   CoA + Pyruvate => Acetyl-CoA + Formate  (cytosol)

8. acetaldehyde dehydrogenase (acetylating), EC 1.2.1.10
   Acetaldehyde + CoA + NAD+ <=> Acetyl-CoA + H+ + NADH  (cytosol)

9. Acetyl-CoA:carbon-dioxide ligase (ADP-forming), EC 6.4.1.2
   Acetyl-CoA + Carboxybiotin-carboxyl-carrier protein => Holocarboxylase (biotin covalent bound to Lys residue of apoC) + Malonyl-CoA  (cytosol)
   Genes: HMPREF9576_RS00790 and HMPREF9576_RS00790

10. Pyruvate-flavodoxin oxidoreductase (EC 1.2.7.-), EC 1.2.7.1
   Acetyl-CoA + CO2 + Reduced ferredoxin <=> CoA + Oxidized ferredoxin + H+ + Pyruvate  (cytosol)
   Genes: HMPREF9576_RS11060

11. pyruvate oxidase, EC 1.2.2.2
   H2O + Pyruvate + Ubiquinone-8 => Acetate + CO2 + Ubiquinol-8  (cytosol)
   Genes: HMPREF9576_RS01375

12. acetate kinase, EC 2.7.2.1
   Acetate + ATP <=> Acetyl phosphate + ADP  (cytosol)

13. phosphotransacetylase, EC 2.3.1.8
   Acetyl-CoA + phosphate <=> Acetyl phosphate + CoA  (cytosol)

14. Pyrophosphate:acetate phosphotransferase
   Acetate + Diphosphate => Acetyl phosphate + phosphate  (cytosol)
   Genes: HMPREF9576_RS05975 or WP_002515151.1

15. pyruvate oxidase, EC 1.2.3.3
   H+ + O2 + phosphate + Pyruvate => Acetyl phosphate + CO2 + Hydrogen peroxide  (cytosol)
   Genes: WP_002516994.1

16. D-Lactate dehydrogenase irreversible, EC 1.1.2.4, 1.1.2.5
   2 Ferricytochrome c + D-lactate => 2 Ferrocytochrome C + 2 H+ + Pyruvate  (cytosol)
   Genes: HMPREF9576_RS06340

17. S lactate acetaldehyde lyase formate forming
   L-lactate => Acetaldehyde + Formate  (cytosol)
   Genes: HMPREF9576_RS02980 or HMPREF9576_RS08855

18. D-lactate dehydrogenase, EC 1.1.2.4
   D-lactate + Ubiquinone-8 => Pyruvate + Ubiquinol-8  (cytosol)
   Genes: HMPREF9576_RS06340

19. L-Lactate dehydrogenase, irreversible
   2 Ferricytochrome c + L-lactate => 2 Ferrocytochrome C + 2 H+ + Pyruvate  (cytosol)
   Genes: WP_002515491.1 or HMPREF9576_RS08150 or HMPREF9576_RS04585 or HMPREF9576_RS10305

20. L-Lactate dehydrogenase (ubiquinone), EC 1.1.2.3
   L-lactate + Ubiquinone-8 => Pyruvate + Ubiquinol-8  (cytosol)
   Genes: WP_002515491.1 or HMPREF9576_RS04585 or HMPREF9576_RS08150 or HMPREF9576_RS10305

21. L-Lactate dehydrogenase (menaquinone), EC 1.1.2.3
   L-lactate + Menaquinone 8 => Menaquinol 8 + Pyruvate  (cytosol)
   Genes: HMPREF9576_RS08150 or HMPREF9576_RS04585 or WP_002515491.1 or HMPREF9576_RS10305

Genes: WP_002516030.1, HMPREF9576_RS00790, WP_002516775.1, HMPREF9576_RS03060, HMPREF9576_RS02760, HMPREF9576_RS03675, HMPREF9576_RS06330, WP_002520084.1, WP_002515577.1, HMPREF9576_RS08810, HMPREF9576_RS10365, HMPREF9576_RS08130, HMPREF9576_RS08125, HMPREF9576_RS08120, HMPREF9576_RS06340, HMPREF9576_RS02980, HMPREF9576_RS08855, WP_002515491.1, HMPREF9576_RS08150, HMPREF9576_RS04585, HMPREF9576_RS10305, HMPREF9576_RS11060, HMPREF9576_RS01375, HMPREF9576_RS05975, WP_002515151.1, WP_002516994.1

Subsystem: Pyruvate metabolism